# Biosynthesis of secondary metabolites - Pedobacter mucosus (part 1 of 3)
KEGG pathway pmuo01110
Organism: Pedobacter mucosus (Prokaryotes > Bacteria > Bacteroidota > Pedobacter)
Projected from a reference pathway through KEGG orthologs, so not all of it need apply to this organism.
Class: Pathway map

## Valine/isoleucine biosynthesis, pyruvate => valine / 2-oxobutanoate => isoleucine (module M00019, complete in this genome)
Step 1: Pyruvate <=> (S)-2-Acetolactate. (S)-2-Acetolactate + CO2 <=> 2 Pyruvate (R00226, EC 2.2.1.6). Catalysed by acetolactate synthase I/II/III large subunit: ilvB (LOK61_12790); acetolactate synthase I/III small subunit: ilvN (LOK61_12795).
Step 2: (S)-2-Acetolactate <=> 3-Hydroxy-3-methyl-2-oxobutanoic acid (R05071, EC 1.1.1.86). Catalysed by ketol-acid reductoisomerase: ilvC (LOK61_12805).
Step 3: 3-Hydroxy-3-methyl-2-oxobutanoic acid <=> (R)-2,3-Dihydroxy-3-methylbutanoate. (R)-2,3-Dihydroxy-3-methylbutanoate + NADP+ <=> 3-Hydroxy-3-methyl-2-oxobutanoic acid + NADPH + H+ (R04440, EC 1.1.1.86). Catalysed by ketol-acid reductoisomerase: ilvC.
  Alternative to steps 2-3: (S)-2-Acetolactate => (R)-2,3-Dihydroxy-3-methylbutanoate. (R)-2,3-Dihydroxy-3-methylbutanoate + NADP+ <=> (S)-2-Acetolactate + NADPH + H+ (R04439, EC 1.1.1.86). Catalysed by ketol-acid reductoisomerase: ilvC.
Step 4: (R)-2,3-Dihydroxy-3-methylbutanoate <=> 3-Methyl-2-oxobutanoic acid. (R)-2,3-Dihydroxy-3-methylbutanoate <=> 3-Methyl-2-oxobutanoic acid + H2O (R04441, EC 4.2.1.9). Catalysed by dihydroxy-acid dehydratase: ilvD (LOK61_12780).
Step 5: 3-Methyl-2-oxobutanoic acid <=> L-Valine. L-Valine + 2-Oxoglutarate <=> 3-Methyl-2-oxobutanoic acid + L-Glutamate (R01214, EC 2.6.1.42). Catalysed by branched-chain amino acid aminotransferase: ilvE (LOK61_12775), LOK61_18725.
Step 6: New starting compound: 2-Oxobutanoate <=> (S)-2-Aceto-2-hydroxybutanoate. Pyruvate + 2-Oxobutanoate <=> (S)-2-Aceto-2-hydroxybutanoate + CO2 (R08648, EC 2.2.1.6). Catalysed by acetolactate synthase I/II/III large subunit: ilvB; acetolactate synthase I/III small subunit: ilvN.
Step 7: (S)-2-Aceto-2-hydroxybutanoate <=> (R)-3-Hydroxy-3-methyl-2-oxopentanoate (R05069, EC 1.1.1.86). Catalysed by ketol-acid reductoisomerase: ilvC.
Step 8: (R)-3-Hydroxy-3-methyl-2-oxopentanoate <=> (R)-2,3-Dihydroxy-3-methylpentanoate. (R)-2,3-Dihydroxy-3-methylpentanoate + NADP+ <=> (R)-3-Hydroxy-3-methyl-2-oxopentanoate + NADPH + H+ (R05068, EC 1.1.1.86). Catalysed by ketol-acid reductoisomerase: ilvC.
Step 9: (R)-2,3-Dihydroxy-3-methylpentanoate <=> (S)-3-Methyl-2-oxopentanoic acid. (R)-2,3-Dihydroxy-3-methylpentanoate <=> (S)-3-Methyl-2-oxopentanoic acid + H2O (R05070, EC 4.2.1.9). Catalysed by dihydroxy-acid dehydratase: ilvD.
Step 10: (S)-3-Methyl-2-oxopentanoic acid <=> L-Isoleucine. L-Isoleucine + 2-Oxoglutarate <=> (S)-3-Methyl-2-oxopentanoic acid + L-Glutamate (R02199, EC 2.6.1.42). Catalysed by branched-chain amino acid aminotransferase: ilvE, LOK61_18725.

## Histidine biosynthesis, PRPP => histidine (module M00026, complete in this genome)
Step 1: 5-Phospho-alpha-D-ribose 1-diphosphate <=> 1-(5-Phospho-D-ribosyl)-ATP. 1-(5-Phospho-D-ribosyl)-ATP + Diphosphate <=> ATP + 5-Phospho-alpha-D-ribose 1-diphosphate (R01071, EC 2.4.2.17). Catalysed by ATP phosphoribosyltransferase: hisG (LOK61_03590).
Step 2: 1-(5-Phospho-D-ribosyl)-ATP <=> Phosphoribosyl-AMP. 1-(5-Phospho-D-ribosyl)-ATP + H2O <=> Phosphoribosyl-AMP + Diphosphate (R04035, EC 3.6.1.31). Catalysed by phosphoribosyl-AMP cyclohydrolase / phosphoribosyl-ATP pyrophosphohydrolase: hisIE (LOK61_03550).
Step 3: Phosphoribosyl-AMP <=> 5-(5-Phospho-D-ribosylaminoformimino)-1-(5-phosphoribosyl)-imidazole-4-carboxamide. Phosphoribosyl-AMP + H2O <=> 5-(5-Phospho-D-ribosylaminoformimino)-1-(5-phosphoribosyl)-imidazole-4-carboxamide (R04037, EC 3.5.4.19). Catalysed by phosphoribosyl-AMP cyclohydrolase / phosphoribosyl-ATP pyrophosphohydrolase: hisIE.
Step 4: 5-(5-Phospho-D-ribosylaminoformimino)-1-(5-phosphoribosyl)-imidazole-4-carboxamide <=> N-(5'-Phospho-D-1'-ribulosylformimino)-5-amino-1-(5''-phospho-D-ribosyl)-4-imidazolecarboxamide (R04640, EC 5.3.1.16). Catalysed by phosphoribosylformimino-5-aminoimidazole carboxamide ribotide isomerase: hisA (LOK61_03565).
Step 5: N-(5'-Phospho-D-1'-ribulosylformimino)-5-amino-1-(5''-phospho-D-ribosyl)-4-imidazolecarboxamide <=> D-erythro-1-(Imidazol-4-yl)glycerol 3-phosphate. N-(5'-Phospho-D-1'-ribulosylformimino)-5-amino-1-(5''-phospho-D-ribosyl)-4-imidazolecarboxamide + L-Glutamine <=> D-erythro-1-(Imidazol-4-yl)glycerol 3-phosphate + 1-(5'-Phosphoribosyl)-5-amino-4-imidazolecarboxamide + L-Glutamate (R04558, EC 4.3.2.10). Catalysed by imidazole glycerol-phosphate synthase subunit HisF: hisF (LOK61_03555); imidazole glycerol-phosphate synthase subunit HisH: hisH (LOK61_03570).
Step 6: D-erythro-1-(Imidazol-4-yl)glycerol 3-phosphate <=> 3-(Imidazol-4-yl)-2-oxopropyl phosphate. D-erythro-1-(Imidazol-4-yl)glycerol 3-phosphate <=> 3-(Imidazol-4-yl)-2-oxopropyl phosphate + H2O (R03457, EC 4.2.1.19). Catalysed by imidazoleglycerol-phosphate dehydratase / histidinol-phosphatase: hisB (LOK61_03575).
Step 7: 3-(Imidazol-4-yl)-2-oxopropyl phosphate <=> L-Histidinol phosphate. L-Histidinol phosphate + 2-Oxoglutarate <=> 3-(Imidazol-4-yl)-2-oxopropyl phosphate + L-Glutamate (R03243, EC 2.6.1.9). Catalysed by histidinol-phosphate aminotransferase: hisC (LOK61_03580).
Step 8: L-Histidinol phosphate <=> L-Histidinol. L-Histidinol phosphate + H2O <=> L-Histidinol + Orthophosphate (R03013, EC 3.1.3.15). Catalysed by imidazoleglycerol-phosphate dehydratase / histidinol-phosphatase: hisB.
Step 9: L-Histidinol <=> L-Histidinal. L-Histidinol + NAD+ <=> L-Histidinal + NADH + H+ (R03012, EC 1.1.1.23). Catalysed by histidinol dehydrogenase: hisD (LOK61_03585).
Step 10: L-Histidinal <=> L-Histidine. L-Histidinal + H2O + NAD+ <=> L-Histidine + NADH + H+ (R01163, EC 1.1.1.23). Catalysed by histidinol dehydrogenase: hisD.

## Heme biosynthesis, plants and bacteria, glutamate => heme (module M00121, complete in this genome)
Step 1: L-Glutamate <=> L-Glutamyl-tRNA(Glu). tRNA(Glu) + L-Glutamate + ATP <=> L-Glutamyl-tRNA(Glu) + Diphosphate + AMP (R05578, EC 6.1.1.17). Catalysed by glutamyl-tRNA synthetase: gltX (LOK61_17120).
Step 2: L-Glutamyl-tRNA(Glu) <=> (S)-4-Amino-5-oxopentanoate. L-Glutamyl-tRNA(Glu) + NADPH + H+ <=> (S)-4-Amino-5-oxopentanoate + tRNA(Glu) + NADP+ (R04109, EC 1.2.1.70). Catalysed by glutamyl-tRNA reductase: hemA (LOK61_00950).
Step 3: (S)-4-Amino-5-oxopentanoate <=> 5-Aminolevulinate. 5-Aminolevulinate <=> (S)-4-Amino-5-oxopentanoate (R02272, EC 5.4.3.8). Catalysed by glutamate-1-semialdehyde 2,1-aminomutase: hemL (LOK61_00965).
Step 4: 5-Aminolevulinate <=> Porphobilinogen. 2 5-Aminolevulinate <=> Porphobilinogen + 2 H2O (R00036, EC 4.2.1.24). Catalysed by porphobilinogen synthase: hemB (LOK61_00960).
Step 5: Porphobilinogen <=> Hydroxymethylbilane. 4 Porphobilinogen + H2O <=> Hydroxymethylbilane + 4 Ammonia (R00084, EC 2.5.1.61). Catalysed by hydroxymethylbilane synthase: hemC (LOK61_00955).
Step 6: Hydroxymethylbilane <=> Uroporphyrinogen III. Hydroxymethylbilane <=> Uroporphyrinogen III + H2O (R03165, EC 4.2.1.75). Catalysed by uroporphyrinogen-III synthase: LOK61_19825.
Step 7: Uroporphyrinogen III <=> Coproporphyrinogen III. Uroporphyrinogen III <=> Coproporphyrinogen III + 4 CO2 (R03197, EC 4.1.1.37). Catalysed by uroporphyrinogen decarboxylase: hemE (LOK61_00985).
Step 8: Coproporphyrinogen III <=> Protoporphyrinogen IX. Coproporphyrinogen III + Oxygen <=> Protoporphyrinogen IX + 2 CO2 + 2 H2O (R03220, EC 1.3.3.3). Catalysed by coproporphyrinogen III oxidase: hemF (LOK61_06925). Alternatively: Coproporphyrinogen III + 2 S-Adenosyl-L-methionine <=> Protoporphyrinogen IX + 2 CO2 + 2 L-Methionine + 2 5'-Deoxyadenosine (R06895, EC 1.3.98.3). Catalysed by oxygen-independent coproporphyrinogen III oxidase: hemN (LOK61_02780).
Step 9: Protoporphyrinogen IX => Protoporphyrin. Protoporphyrinogen IX + 3 Acceptor <=> Protoporphyrin + 3 Reduced acceptor (R12605, EC 1.3.99.-). Catalysed by protoporphyrinogen IX oxidase: LOK61_00990.
Step 10: Protoporphyrin <=> Heme. Protoporphyrin + Fe2+ <=> Heme + 2 H+ (R00310, EC 4.98.1.1). Catalysed by protoporphyrin/coproporphyrin ferrochelatase: hemH (LOK61_20670).

## C5 isoprenoid biosynthesis, non-mevalonate pathway (module M00096, complete in this genome)
Step 1: D-Glyceraldehyde 3-phosphate + Pyruvate <=> 1-Deoxy-D-xylulose 5-phosphate. Pyruvate + D-Glyceraldehyde 3-phosphate <=> 1-Deoxy-D-xylulose 5-phosphate + CO2 (R05636, EC 2.2.1.7). Catalysed by 1-deoxy-D-xylulose-5-phosphate synthase: dxs (LOK61_15895).
Step 2: 1-Deoxy-D-xylulose 5-phosphate <=> 2-C-Methyl-D-erythritol 4-phosphate. 2-C-Methyl-D-erythritol 4-phosphate + NADP+ <=> 1-Deoxy-D-xylulose 5-phosphate + NADPH + H+ (R05688, EC 1.1.1.267). Catalysed by 1-deoxy-D-xylulose-5-phosphate reductoisomerase: LOK61_03665.
Step 3: 2-C-Methyl-D-erythritol 4-phosphate <=> 4-(Cytidine 5'-diphospho)-2-C-methyl-D-erythritol. 2-C-Methyl-D-erythritol 4-phosphate + CTP <=> 4-(Cytidine 5'-diphospho)-2-C-methyl-D-erythritol + Diphosphate (R05633, EC 2.7.7.60). Catalysed by 2-C-methyl-D-erythritol 4-phosphate cytidylyltransferase: LOK61_05905.
Step 4: 4-(Cytidine 5'-diphospho)-2-C-methyl-D-erythritol <=> 2-Phospho-4-(cytidine 5'-diphospho)-2-C-methyl-D-erythritol. 4-(Cytidine 5'-diphospho)-2-C-methyl-D-erythritol + ATP <=> 2-Phospho-4-(cytidine 5'-diphospho)-2-C-methyl-D-erythritol + ADP (R05634, EC 2.7.1.148). Catalysed by 4-diphosphocytidyl-2-C-methyl-D-erythritol kinase: ispE (LOK61_11180).
Step 5: 2-Phospho-4-(cytidine 5'-diphospho)-2-C-methyl-D-erythritol <=> 2-C-Methyl-D-erythritol 2,4-cyclodiphosphate. 2-Phospho-4-(cytidine 5'-diphospho)-2-C-methyl-D-erythritol <=> 2-C-Methyl-D-erythritol 2,4-cyclodiphosphate + CMP (R05637, EC 4.6.1.12). Catalysed by 2-C-methyl-D-erythritol 2,4-cyclodiphosphate synthase: ispF (LOK61_16420).
Step 6: 2-C-Methyl-D-erythritol 2,4-cyclodiphosphate <=> 1-Hydroxy-2-methyl-2-butenyl 4-diphosphate. 2-C-Methyl-D-erythritol 2,4-cyclodiphosphate + 2 Reduced ferredoxin <=> 1-Hydroxy-2-methyl-2-butenyl 4-diphosphate + H2O + 2 Oxidized ferredoxin (R08689, EC 1.17.7.1). Catalysed by (E)-4-hydroxy-3-methylbut-2-enyl-diphosphate synthase: ispG (LOK61_00930). Alternatively: 1-Hydroxy-2-methyl-2-butenyl 4-diphosphate + H2O + Oxidized flavodoxin <=> 2-C-Methyl-D-erythritol 2,4-cyclodiphosphate + Reduced flavodoxin (R10859, EC 1.17.7.3). Catalysed by (E)-4-hydroxy-3-methylbut-2-enyl-diphosphate synthase: ispG.
Step 7: 1-Hydroxy-2-methyl-2-butenyl 4-diphosphate <=> Isopentenyl diphosphate. 1-Hydroxy-2-methyl-2-butenyl 4-diphosphate + 2 Reduced ferredoxin + 2 H+ <=> Isopentenyl diphosphate + 2 Oxidized ferredoxin + H2O (R05884, EC 1.17.7.4). Catalysed by 4-hydroxy-3-methylbut-2-en-1-yl diphosphate reductase: LOK61_20660.
Step 8: Isopentenyl diphosphate <=> Dimethylallyl diphosphate (R01123, EC 5.3.3.2). Catalysed by isopentenyl-diphosphate Delta-isomerase: idi (LOK61_05985).

## Tryptophan biosynthesis, chorismate => tryptophan (module M00023, complete in this genome)
Step 1: Chorismate <=> Anthranilate. Chorismate + Ammonia <=> Anthranilate + Pyruvate + H2O (R00985, EC 4.1.3.27). Catalysed by anthranilate synthase component I: LOK61_18945; anthranilate synthase component II: LOK61_18950. Alternatively: Chorismate + L-Glutamine <=> Anthranilate + Pyruvate + L-Glutamate (R00986, EC 4.1.3.27). Catalysed by anthranilate synthase component I: LOK61_18945; anthranilate synthase component II: LOK61_18950.
Step 2: Anthranilate <=> N-(5-Phospho-D-ribosyl)anthranilate. N-(5-Phospho-D-ribosyl)anthranilate + Diphosphate <=> Anthranilate + 5-Phospho-alpha-D-ribose 1-diphosphate (R01073, EC 2.4.2.18). Catalysed by anthranilate phosphoribosyltransferase: trpD (LOK61_08210).
Step 3: N-(5-Phospho-D-ribosyl)anthranilate <=> 1-(2-Carboxyphenylamino)-1-deoxy-D-ribulose 5-phosphate (R03509, EC 5.3.1.24). Catalysed by phosphoribosylanthranilate isomerase: LOK61_08205.
Step 4: 1-(2-Carboxyphenylamino)-1-deoxy-D-ribulose 5-phosphate <=> Indoleglycerol phosphate. 1-(2-Carboxyphenylamino)-1-deoxy-D-ribulose 5-phosphate <=> Indoleglycerol phosphate + CO2 + H2O (R03508, EC 4.1.1.48). Catalysed by indole-3-glycerol phosphate synthase: trpC (LOK61_18955).
Step 5: Indoleglycerol phosphate <=> L-Tryptophan. L-Serine + Indoleglycerol phosphate <=> L-Tryptophan + D-Glyceraldehyde 3-phosphate + H2O (R02722, EC 4.2.1.20). Catalysed by tryptophan synthase alpha chain: trpA (LOK61_08195); tryptophan synthase beta chain: trpB (LOK61_08200).

## Threonine biosynthesis, aspartate => homoserine => threonine (module M00018, complete in this genome)
Step 1: L-Aspartate <=> 4-Phospho-L-aspartate. ATP + L-Aspartate <=> ADP + 4-Phospho-L-aspartate (R00480, EC 2.7.2.4). Catalysed by aspartate kinase: LOK61_05825, LOK61_08440; bifunctional aspartokinase / homoserine dehydrogenase 1: thrA (LOK61_19760).
Step 2: 4-Phospho-L-aspartate <=> L-Aspartate 4-semialdehyde. L-Aspartate 4-semialdehyde + Orthophosphate + NADP+ <=> 4-Phospho-L-aspartate + NADPH + H+ (R02291, EC 1.2.1.11). Catalysed by aspartate-semialdehyde dehydrogenase: LOK61_12445.
Step 3: L-Aspartate 4-semialdehyde <=> L-Homoserine. L-Homoserine + NAD+ <=> L-Aspartate 4-semialdehyde + NADH + H+ (R01773, EC 1.1.1.3). Catalysed by homoserine dehydrogenase: LOK61_07285; bifunctional aspartokinase / homoserine dehydrogenase 1: thrA. Alternatively: L-Homoserine + NADP+ <=> L-Aspartate 4-semialdehyde + NADPH + H+ (R01775, EC 1.1.1.3). Catalysed by homoserine dehydrogenase: LOK61_07285; bifunctional aspartokinase / homoserine dehydrogenase 1: thrA.
Step 4: L-Homoserine <=> O-Phospho-L-homoserine. ATP + L-Homoserine <=> ADP + O-Phospho-L-homoserine (R01771, EC 2.7.1.39). Catalysed by homoserine kinase: LOK61_19755.
Step 5: O-Phospho-L-homoserine <=> L-Threonine. O-Phospho-L-homoserine + H2O <=> L-Threonine + Orthophosphate (R01466, EC 4.2.3.1). Catalysed by threonine synthase: thrC (LOK61_19750).

## Lycopene biosynthesis, geranylgeranyl-PP => lycopene (module M00097, complete in this genome)
Step 1: Geranylgeranyl diphosphate <=> Prephytoene diphosphate. 2 Geranylgeranyl diphosphate <=> Diphosphate + Prephytoene diphosphate (R02065, EC 2.5.1.32). Catalysed by 15-cis-phytoene synthase: LOK61_05980.
Step 2: Prephytoene diphosphate <=> 15-cis-Phytoene. Prephytoene diphosphate <=> Diphosphate + 15-cis-Phytoene (R04218, EC 2.5.1.32). Catalysed by 15-cis-phytoene synthase: LOK61_05980.
Step 3: 15-cis-Phytoene <=> 15,9'-dicis-Phytofluene. Reaction R09653. No gene is listed for this step.
Step 4: 15,9'-dicis-Phytofluene <=> 9,15,9'-tricis-zeta-Carotene. Reaction R09654. No gene is listed for this step.
Step 5: 9,15,9'-tricis-zeta-Carotene <=> 9,9'-dicis-zeta-Carotene. Reaction R09655. No gene is listed for this step.
Step 6: 9,9'-dicis-zeta-Carotene <=> 7,9,9'-tricis-Neurosporene. Reaction R09656. No gene is listed for this step.
Step 7: 7,9,9'-tricis-Neurosporene <=> 7,9,7',9'-tetracis-Lycopene. Reaction R09658. No gene is listed for this step.
Step 8: 7,9,7',9'-tetracis-Lycopene <=> Lycopene. Reaction R07512. No gene is listed for this step.
Step 9: From the product of step 2: 15-cis-Phytoene <=> all-trans-Phytofluene. 15-cis-Phytoene + Acceptor <=> all-trans-Phytofluene + Reduced acceptor (R09692, EC 1.3.99.28, 1.3.99.29, 1.3.99.31). Catalysed by phytoene desaturase: crtI (LOK61_20175).
Step 10: all-trans-Phytofluene <=> all-trans-zeta-Carotene. all-trans-Phytofluene + Acceptor <=> all-trans-zeta-Carotene + Reduced acceptor (R04787, EC 1.3.99.28, 1.3.99.29, 1.3.99.31). Catalysed by phytoene desaturase: crtI.
Step 11: all-trans-zeta-Carotene <=> all-trans-Neurosporene. all-trans-zeta-Carotene + Reduced acceptor + Oxygen <=> all-trans-Neurosporene + 2 H2O + Acceptor (R04798, EC 1.3.99.26, 1.3.99.28, 1.3.99.31). Catalysed by phytoene desaturase: crtI.
Step 12: all-trans-Neurosporene <=> Lycopene. all-trans-Neurosporene + Reduced acceptor + Oxygen <=> Lycopene + Acceptor + 2 H2O (R04800, EC 1.3.99.26, 1.3.99.31). Catalysed by phytoene desaturase: crtI.

## Leucine biosynthesis, 2-oxoisovalerate => 2-oxoisocaproate (module M00432, complete in this genome)
Step 1: 3-Methyl-2-oxobutanoic acid + Acetyl-CoA <=> alpha-Isopropylmalate. alpha-Isopropylmalate + CoA <=> Acetyl-CoA + 3-Methyl-2-oxobutanoic acid + H2O (R01213, EC 2.3.3.13). Catalysed by 2-isopropylmalate synthase: LOK61_12840.
Step 2: alpha-Isopropylmalate <=> (2R,3S)-3-Isopropylmalate. alpha-Isopropylmalate <=> 2-Isopropylmaleate + H2O (R03968, EC 4.2.1.33). Catalysed by 3-isopropylmalate/(R)-2-methylmalate dehydratase large subunit: leuC (LOK61_12810); 3-isopropylmalate/(R)-2-methylmalate dehydratase small subunit: leuD (LOK61_12825). Then: (2R,3S)-3-Isopropylmalate <=> 2-Isopropylmaleate + H2O (R04001, EC 4.2.1.33). Catalysed by 3-isopropylmalate/(R)-2-methylmalate dehydratase large subunit: leuC; 3-isopropylmalate/(R)-2-methylmalate dehydratase small subunit: leuD.
Step 3: (2R,3S)-3-Isopropylmalate => 4-Methyl-2-oxopentanoate. (2R,3S)-3-Isopropylmalate + NAD+ <=> (2S)-2-Isopropyl-3-oxosuccinate + NADH + H+ (R04426, EC 1.1.1.85). Catalysed by 3-isopropylmalate dehydrogenase: leuB (LOK61_12835). Then: 4-Methyl-2-oxopentanoate + CO2 <=> (2S)-2-Isopropyl-3-oxosuccinate (R01652). Non-enzymatic.

## dTDP-L-Rha biosynthesis, Glc-1P => dTDP-L-Rha (module M00793, complete in this genome)
Step 1: D-Glucose 1-phosphate <=> dTDP-glucose. dTTP + D-Glucose 1-phosphate <=> Diphosphate + dTDP-glucose (R02328, EC 2.7.7.24). Catalysed by glucose-1-phosphate thymidylyltransferase: rfbA (LOK61_16130).
Step 2: dTDP-glucose <=> dTDP-4-oxo-6-deoxy-D-glucose. dTDP-glucose <=> dTDP-4-oxo-6-deoxy-D-glucose + H2O (R06513, EC 4.2.1.46). Catalysed by dTDP-glucose 4,6-dehydratase: rfbB (LOK61_16145), LOK61_20690.
Step 3: dTDP-4-oxo-6-deoxy-D-glucose <=> dTDP-4-dehydro-beta-L-rhamnose (R06514, EC 5.1.3.13). Catalysed by dTDP-4-dehydrorhamnose 3,5-epimerase: rfbC (LOK61_10715), rfbC (LOK61_16140).
Step 4: dTDP-4-dehydro-beta-L-rhamnose <=> dTDP-L-rhamnose. dTDP-L-rhamnose + NADP+ <=> dTDP-4-dehydro-beta-L-rhamnose + NADPH + H+ (R02777, EC 1.1.1.133). Catalysed by dTDP-4-dehydrorhamnose reductase: LOK61_16100, rfbD (LOK61_16135).

## Astaxanthin biosynthesis, beta-carotene => astaxanthin (module M01044, complete in this genome)
Step 1: beta-Carotene <=> Echinenone. beta-Carotene + 2 Reduced acceptor + 2 Oxygen <=> Echinenone + 2 Acceptor + 3 H2O (R05345, EC 1.14.99.63). Catalysed by beta-carotene/zeaxanthin 4-ketolase: LOK61_20665.
Step 2: Echinenone <=> Canthaxanthin. Echinenone + 2 Reduced acceptor + 2 Oxygen <=> Canthaxanthin + 2 Acceptor + 3 H2O (R07563, EC 1.14.99.63). Catalysed by beta-carotene/zeaxanthin 4-ketolase: LOK61_20665.
Step 3: Canthaxanthin <=> Phoenicoxanthin. Canthaxanthin + 2 Reduced ferredoxin + H+ + Oxygen <=> Phoenicoxanthin + 2 Oxidized ferredoxin + H2O (R07568, EC 1.14.15.24). Catalysed by beta-carotene 3-hydroxylase: LOK61_20145.
Step 4: Phoenicoxanthin <=> Astaxanthin. Phoenicoxanthin + 2 Reduced ferredoxin + H+ + Oxygen <=> Astaxanthin + 2 Oxidized ferredoxin + H2O (R07572, EC 1.14.15.24). Catalysed by beta-carotene 3-hydroxylase: LOK61_20145.

## C10-C20 isoprenoid biosynthesis, bacteria (module M00364, complete in this genome)
Step 1: Dimethylallyl diphosphate + Isopentenyl diphosphate <=> Geranyl diphosphate. Dimethylallyl diphosphate + Isopentenyl diphosphate <=> Diphosphate + Geranyl diphosphate (R01658, EC 2.5.1.1). Catalysed by geranylgeranyl diphosphate synthase, type II: LOK61_05275.
Step 2: Geranyl diphosphate + Isopentenyl diphosphate <=> trans,trans-Farnesyl diphosphate. Geranyl diphosphate + Isopentenyl diphosphate <=> Diphosphate + trans,trans-Farnesyl diphosphate (R02003, EC 2.5.1.10). Catalysed by geranylgeranyl diphosphate synthase, type II: LOK61_05275.
Step 3: trans,trans-Farnesyl diphosphate + Isopentenyl diphosphate <=> Geranylgeranyl diphosphate. trans,trans-Farnesyl diphosphate + Isopentenyl diphosphate <=> Diphosphate + Geranylgeranyl diphosphate (R02061, EC 2.5.1.29). Catalysed by geranylgeranyl diphosphate synthase, type II: LOK61_05275.

## Cysteine biosynthesis, serine => cysteine (module M00021, complete in this genome)
Step 1: L-Serine <=> O-Acetyl-L-serine. L-Serine + Acetyl-CoA <=> O-Acetyl-L-serine + CoA (R00586, EC 2.3.1.30). Catalysed by serine O-acetyltransferase: LOK61_08635.
Step 2: O-Acetyl-L-serine + Hydrogen sulfide <=> L-Cysteine. O-Acetyl-L-serine + Hydrogen sulfide <=> L-Cysteine + Acetate (R00897, EC 2.5.1.47). Catalysed by cysteine synthase: LOK61_04310.

## Riboflavin biosynthesis, plants and bacteria, GTP => riboflavin/FMN/FAD (module M00125, partly present)
Step 1: GTP <=> 2,5-Diamino-6-(5-phospho-D-ribosylamino)pyrimidin-4(3H)-one. GTP + 4 H2O <=> Formate + 2,5-Diamino-6-(5-phospho-D-ribosylamino)pyrimidin-4(3H)-one + 2 Orthophosphate (R00425, EC 3.5.4.25). Catalysed by 3,4-dihydroxy 2-butanone 4-phosphate synthase / GTP cyclohydrolase II: LOK61_00715.
Step 2: 2,5-Diamino-6-(5-phospho-D-ribosylamino)pyrimidin-4(3H)-one <=> 5-Amino-6-(5'-phosphoribosylamino)uracil. 2,5-Diamino-6-(5-phospho-D-ribosylamino)pyrimidin-4(3H)-one + H2O <=> 5-Amino-6-(5'-phosphoribosylamino)uracil + Ammonia (R03459, EC 3.5.4.26). Catalysed by diaminohydroxyphosphoribosylaminopyrimidine deaminase / 5-amino-6-(5-phosphoribosylamino)uracil reductase: ribD (LOK61_06830).
Step 3: 5-Amino-6-(5'-phosphoribosylamino)uracil <=> 5-Amino-6-(5'-phospho-D-ribitylamino)uracil. 5-Amino-6-(5'-phospho-D-ribitylamino)uracil + NADP+ <=> 5-Amino-6-(5'-phosphoribosylamino)uracil + NADPH + H+ (R03458, EC 1.1.1.193). Catalysed by diaminohydroxyphosphoribosylaminopyrimidine deaminase / 5-amino-6-(5-phosphoribosylamino)uracil reductase: ribD.
Step 4: 5-Amino-6-(5'-phospho-D-ribitylamino)uracil <=> 5-Amino-6-(1-D-ribitylamino)uracil. Reaction R07280. No gene is listed for this step.
Step 5: New starting compound: D-Ribulose 5-phosphate <=> L-3,4-Dihydroxybutan-2-one 4-phosphate. D-Ribulose 5-phosphate <=> L-3,4-Dihydroxybutan-2-one 4-phosphate + Formate (R07281, EC 4.1.99.12). Catalysed by 3,4-dihydroxy 2-butanone 4-phosphate synthase / GTP cyclohydrolase II: LOK61_00715.
Step 6: 5-Amino-6-(1-D-ribitylamino)uracil + L-3,4-Dihydroxybutan-2-one 4-phosphate <=> 6,7-Dimethyl-8-(D-ribityl)lumazine. 5-Amino-6-(1-D-ribitylamino)uracil + L-3,4-Dihydroxybutan-2-one 4-phosphate <=> 6,7-Dimethyl-8-(D-ribityl)lumazine + 2 H2O + Orthophosphate (R04457, EC 2.5.1.78). Catalysed by 6,7-dimethyl-8-ribityllumazine synthase: ribH (LOK61_20455).
Step 7: 6,7-Dimethyl-8-(D-ribityl)lumazine <=> Riboflavin. 2 6,7-Dimethyl-8-(D-ribityl)lumazine <=> Riboflavin + 5-Amino-6-(1-D-ribitylamino)uracil (R00066, EC 2.5.1.9). Catalysed by riboflavin synthase: LOK61_01500.
Step 8: Riboflavin <=> FMN. ATP + Riboflavin <=> ADP + FMN (R00549, EC 2.7.1.26). Catalysed by riboflavin kinase / FMN adenylyltransferase: LOK61_00785.
Step 9: FMN <=> FAD. ATP + FMN <=> Diphosphate + FAD (R00161, EC 2.7.7.2). Catalysed by riboflavin kinase / FMN adenylyltransferase: LOK61_00785.

## Lysine biosynthesis, DAP aminotransferase pathway, aspartate => lysine (module M00527, partly present)
Step 1: L-Aspartate <=> 4-Phospho-L-aspartate. Reaction R00480 (LOK61_05825, LOK61_08440, thrA), as in step 1 of module M00018.
Step 2: 4-Phospho-L-aspartate <=> L-Aspartate 4-semialdehyde. Reaction R02291 (LOK61_12445), as in step 2 of module M00018.
Step 3: L-Aspartate 4-semialdehyde <=> (2S,4S)-4-Hydroxy-2,3,4,5-tetrahydrodipicolinate. L-Aspartate 4-semialdehyde + Pyruvate <=> (2S,4S)-4-Hydroxy-2,3,4,5-tetrahydrodipicolinate + H2O (R10147, EC 4.3.3.7). Catalysed by 4-hydroxy-tetrahydrodipicolinate synthase: dapA (LOK61_01360), LOK61_06365.
Step 4: (2S,4S)-4-Hydroxy-2,3,4,5-tetrahydrodipicolinate <=> 2,3,4,5-Tetrahydrodipicolinate. 2,3,4,5-Tetrahydrodipicolinate + NAD+ + H2O <=> (2S,4S)-4-Hydroxy-2,3,4,5-tetrahydrodipicolinate + NADH + H+ (R04198, EC 1.17.1.8). Catalysed by 4-hydroxy-tetrahydrodipicolinate reductase: dapB (LOK61_12945). Alternatively: 2,3,4,5-Tetrahydrodipicolinate + NADP+ + H2O <=> (2S,4S)-4-Hydroxy-2,3,4,5-tetrahydrodipicolinate + NADPH + H+ (R04199, EC 1.17.1.8). Catalysed by 4-hydroxy-tetrahydrodipicolinate reductase: dapB.
Step 5: 2,3,4,5-Tetrahydrodipicolinate <=> LL-2,6-Diaminoheptanedioate. Reaction R07613. No gene is listed for this step.
Step 6: LL-2,6-Diaminoheptanedioate <=> meso-2,6-Diaminoheptanedioate (R02735, EC 5.1.1.7). Catalysed by diaminopimelate epimerase: dapF (LOK61_19440).
Step 7: meso-2,6-Diaminoheptanedioate <=> L-Lysine. meso-2,6-Diaminoheptanedioate <=> L-Lysine + CO2 (R00451, EC 4.1.1.20). Catalysed by diaminopimelate decarboxylase: lysA (LOK61_05830).

## Glyoxylate cycle (module M00012, partly present)
Step 1: Acetyl-CoA + Oxaloacetate <=> Citrate. Citrate + CoA <=> Acetyl-CoA + H2O + Oxaloacetate (R00351, EC 2.3.3.1). Catalysed by citrate synthase: LOK61_07705.
Step 2: Citrate <=> cis-Aconitate. Citrate <=> cis-Aconitate + H2O (R01325, EC 4.2.1.3). Catalysed by aconitate hydratase: LOK61_13685.
Step 3: cis-Aconitate <=> Isocitrate. Isocitrate <=> cis-Aconitate + H2O (R01900, EC 4.2.1.3). Catalysed by aconitate hydratase: LOK61_13685.
Step 4: Isocitrate <=> Glyoxylate. Reaction R00479. No gene is listed for this step.
Step 5: Acetyl-CoA + Glyoxylate => (S)-Malate. Reaction R00472 or R00473 then R10612. No gene is listed for this step.
